Phycisphaera-mikurensis (paromita98/RECONSTRUCTION-OF-GENOME-SCALE-METABOLIC-MODEL): L-threonine degradation II
Organism: Phycisphaera mikurensis
3 reactions.

reaction | equation | compartment | EC | gene rule | PMID
rxn00273_c0: Acetyl-CoA:glycine C-acetyltransferase | Acetyl-CoA + Glycine <-> CoA + 2-Amino-acetoacetate | cytosol | 2.3.1.29 | - | -
rxn00274_c0: Acetyl-CoA:glycine C-acetyltransferase | Acetyl-CoA + Glycine <-> CoA + L-2-Amino-acetoacetate | cytosol | 2.3.1.29 | - | -
rxn01068_c0: L-Threonine:NAD+ oxidoreductase | NAD + L-Threonine -> H+ + NADH + L-2-Amino-acetoacetate | cytosol | 1.1.1.103 | - | -